One subsystem of 47886.11 (emmamglass/ProbioticsAndWomensHealth), a genome-scale metabolic model of Pseudomonas luteola: 18 reactions and 21 genes.
The model file names no subsystems; reactions are grouped by the subsystem or pathway that their identifiers have in BiGG, VMH, KEGG or MetaCyc, so a group may be only a fragment of its pathway.
The model names genes by KEGG entries, such as plul:FOB45_18280. These are probably homologs, not this organism's own genes.

1. Molybdenum Cofactor Biosynthesis Protein 1, EC 4.1.99.18
   H2O + GTP -> 8-amino-2,12,12-trihydroxy-4,4a,5a,6,9,10,11,11a,12,12a-decahydro-[1,3,2]dioxaphosphinino[4',5':5,6]pyrano[3,2-g]pteridine 2-oxide + PPi + H+  (cytosol)
   Genes: plul:FOB45_18280 or mmil:sm9_2180 or ccro:CMC5_056850

2. Gtp 8,9-Hydrolase, EC 3.5.4.16
   H2O + GTP -> Formamidopyrimidine nucleoside triphosphate + H+  (cytosol)
   Genes: ruk:A4V00_00365 or plul:FOB45_14850

3. Formamidopyrimidine Nucleoside Triphosphate Amidohydrolase, EC 3.5.4.16
   H2O + Formamidopyrimidine nucleoside triphosphate <-> 2,5-Diaminopyrimidine nucleoside triphosphate + Formate + H+  (cytosol)
   Genes: ruk:A4V00_00365 or plul:FOB45_14850

4. 2,5-Diaminopyrimidine Nucleoside Triphosphate Mutase, EC 3.5.4.16
   2,5-Diaminopyrimidine nucleoside triphosphate <-> 2,5-Diamino-6-(5'-triphosphoryl-3',4'-trihydroxy-2'-oxopentyl)- amino-4-oxopyrimidine  (cytosol)
   Genes: ruk:A4V00_00365 or plul:FOB45_14850

5. 2-Amino-4-Hydroxy-6-(Erythro-1,2,3-Trihydroxypropyl) Dihydropteridine Triphosphate Hydrolase, EC 3.5.4.16
   2,5-Diamino-6-(5'-triphosphoryl-3',4'-trihydroxy-2'-oxopentyl)- amino-4-oxopyrimidine -> 7,8-Dihydroneopterin 3'-triphosphate + H2O  (cytosol)
   Genes: ruk:A4V00_00365 or plul:FOB45_14850

6. 2-Amino-4-Hydroxy-6-(Erythro-1,2,3-Trihydroxypropyl) Dihydropteridine Triphosphate Phosphohydrolase (Alkaline Optimum), EC 3.1.3.1
   3 H2O + 7,8-Dihydroneopterin 3'-triphosphate -> Dihydroneopterin + 3 Phosphate + 2 H+  (cytosol)
   Genes: llm:llmg_1854 or mko:MKLM6_2363 or ern:BFV67_04425 or plul:FOB45_20880

7. Dihydroneopterin Aldolase, EC 4.1.2.25
   Dihydroneopterin <-> Glycolaldehyde + 6-hydroxymethyl dihydropterin  (cytosol)
   Genes: plul:FOB45_07100

8. 2-Amino-4-hydroxy-6-hydroxymethyl-7,8-dihydropteridine:4-, EC 2.5.1.15
   6-hydroxymethyl dihydropterin + ABEE <-> H2O + Dihydropteroate  (cytosol)
   Genes: plul:FOB45_22990

9. 7,8-dihydrofolate synthetase, EC 6.3.2.12, 6.3.2.17
   ATP + L-Glutamate + Dihydropteroate -> ADP + Phosphate + H+ + Dihydrofolate  (cytosol)
   Genes: plul:FOB45_12315

10. 2-amino-4-hydroxy-6-hydroxymethyldihydropteridine diphosphokinase, EC 2.7.6.3
   ATP + 6-hydroxymethyl dihydropterin <-> AMP + 2 H+ + 2-Amino-4-hydroxy-6-hydroxymethyl-7-8-dihydropteridinediphosphate  (cytosol)
   Genes: plul:FOB45_22870 or plul:FOB45_07105

11. (2-amino-4-hydroxy-7,8-dihydropteridin-6-yl)methyl-diphosphate:4-aminobenzoate 2-amino-4-hydroxydihydropteridine-6-methenyltransferase, EC 2.5.1.15
   ABEE + 2-Amino-4-hydroxy-6-hydroxymethyl-7-8-dihydropteridinediphosphate -> Dihydropteroate + PPi  (cytosol)
   Genes: plul:FOB45_22990

12. 2-Amino-4-Hydroxy-6-(Erythro-1,2,3-Trihydroxypropyl) Dihydropteridine Triphosphate Lyase, EC 4.2.3.12
   7,8-Dihydroneopterin 3'-triphosphate <-> 6-Pyruvoyltetrahydropterin + Triphosphate  (cytosol)
   Genes: plul:FOB45_14605

13. 7,8-Dihydroneopterin 3'-Triphosphate Acetaldehyde-Lyase (6-Carboxy-5,6,7,8-Tetrahydropterin And Triphosphate-Forming), EC 4.1.2.50
   H2O + 7,8-Dihydroneopterin 3'-triphosphate <-> 2-amino-4-oxo-3,4,5,6,7,8-hexahydropteridine-6-carboxylate + H+ + Acetaldehyde + Triphosphate  (cytosol)
   Genes: plul:FOB45_14605

14. Dihydroneopterin triphosphate pyrophosphatase, EC 3.6.1.-, 3.6.1.67
   H2O + 7,8-Dihydroneopterin 3'-triphosphate -> Dihydroneopterin phosphate + PPi + H+  (cytosol)
   Genes: alv:Alvin_0721

15. Aminodeoxychorismate Synthase, EC 2.6.1.85
   Chorismate + L-Glutamine <-> ADC + L-Glutamate  (cytosol)
   Genes: roa:Pd630_LPD03332 or plul:FOB45_18060

16. Tetrahydromethanopterin:Alpha-L-Glutamate Ligase (Adp-Forming), EC 6.3.2.33
   ATP + L-Glutamate + H4MPT -> tetrahydrosarcinapterin + ADP + Phosphate + H+  (cytosol)
   Genes: vpd:VAPA_1c31450

17. Aminodeoxychorismate Lyase, EC 4.1.3.38
   ADC -> Pyruvate + H+ + ABEE  (cytosol)
   Genes: plul:FOB45_18320

18. 7-carboxy-7-carbaguanine:ammonia ligase (ADP-forming), EC 6.3.4.20
   2-amino-4-oxo-4,7-dihydro-3H-pyrrolo[2,3-d]pyrimidine-5-carboxylate + ATP + NH3 -> 7-Cyano-7-deazaguanine + H2O + ADP + Phosphate + H+  (cytosol)
   Genes: plul:FOB45_11090

Subsystem: Folate biosynthesis